Purine metabolism in Homo sapiens
Subsystem of blankName (saracardoso/Metabolic_Models), a genome-scale metabolic model of Homo sapiens. It holds 104 reactions and 138 genes.

1. MAR03998, EC 3.6.1.5, 3.6.1.6
   ADP + H2O → AMP + H+ + Pi  (cytosol)
   Genes: ENTPD2 or ENTPD1 or ENTPD3 or CANT1 or ENTPD5 or ENTPD8 or ENTPD4 or ENTPD6
   Evidence: PMID 11278936 Closed in the default model.

2. MAR04000, EC 4.6.1.1, 4.6.1.2
   ATP → cAMP + PPi  (cytosol)
   Genes: (GUCY1B1 and GUCY1A1) or GUCY2C or ADCY2 or GUCY2F or ADCY7 or ADCY4 or GUCY2D or ADCY3 or ADCY10 or GUCY1A2 or ADCY8 or NPR2 or ADCY9 or ADCY1 or NPR1 or ADCY5 or ADCY6
   Evidence: PMID 10966920, 15659711

3. MAR04014, EC 3.1.4.17
   cAMP + H2O → AMP + H+  (cytosol)
   Genes: PDE4A or PDE8A or PDE6C or PDE4C or PDE10A or PDE8B or PDE4D or PDE1A or PDE1B or PDE11A or PDE6A or PDE6B or IL18BP or PDE5A or PDE6H or PDE3B or PDE1C or PDE6D or PDE9A or PDE7B or PDE3A or PDE4B or PDE6G or PDE2A or PDE7A
   Evidence: PMID 10441464, 11368177, 14604994, 17324123, 3007144 Closed in the default model.

4. MAR04002, EC 2.7.4.3
   2 ADP → AMP + ATP  (cytosol)
   Genes: AK2 or AK6 or AK1 or AK7 or AK3 or AK5 or AK9 or AK4 or AK8 or TAF9
   Evidence: PMID 16798851, 1969292, 211388, 6182143, 6244157 Closed in the default model.

5. MAR04004, EC 2.7.4.3
   2 ADP → AMP + ATP  (mitochondria)
   Genes: AK2 or AK6 or AK1 or AK7 or AK3 or AK5 or AK9 or AK4 or AK8 or TAF9
   Evidence: PMID 16798851, 1969292, 211388, 6182143, 6244157 Closed in the default model.

6. MAR04010, EC 3.1.3.5
   AMP + H2O → adenosine + Pi  (cytosol)
   Genes: ACP3 or NT5C2 or NT5C1A or NT5C3A or NT5C or NT5E or NT5C3B or RBAK or NT5C1B or NT5M or NT5C1B-RDH14
   Evidence: PMID 1550832 Closed in the default model.

7. MAR04012, EC 2.7.1.20, 2.7.1.74
   adenosine + ATP → ADP + AMP + H+  (cytosol)
   Genes: ADK or DCK
   Evidence: PMID 132087, 3030413, 6315069

8. MAR04481, EC 3.5.4.4
   adenosine + H2O → inosine + NH3  (cytosol)
   Genes: ADA2 or ADA
   Evidence: PMID 15016824 Closed in the default model.

9. MAR04574, EC 2.4.2.1
   inosine + Pi ⇌ hypoxanthine + ribose-1-phosphate  (cytosol)
   Genes: PNP
   Evidence: PMID 2301, 37803

10. MAR04418, EC 2.4.2.8
   IMP + PPi ⇌ hypoxanthine + PRPP  (cytosol)
   Genes: HPRT1
   Evidence: PMID 16861950

11. MAR04519, EC 1.17.1.4
   H2O + hypoxanthine + NAD+ → H+ + NADH + xanthine  (cytosol)
   Genes: XDH
   Evidence: PMID 2713424, 8248161 Closed in the default model.

12. MAR04646, EC 1.17.1.4
   H2O + NAD+ + xanthine → H+ + NADH + urate  (cytosol)
   Genes: XDH
   Evidence: PMID 11246119, 12632927

13. MAR06602, EC 1.11.1.7
   H2O2 + urate → alloxan + 2 H+ + urea  (cytosol)
   Genes: PRDX6 or EPX or PXDN or PXDNL or LPO
   Evidence: PMID 10600166 Closed in the default model.

14. MAR06605
   H2O + urate radical ⇌ hydroxide + urate  (cytosol)
   Evidence: PMID 8325534

15. MAR06606
   ascorbate + urate radical ⇌ monodehydroascorbate + urate  (cytosol)
   Evidence: PMID 8325534

16. MAR06611, EC 1.7.3.3
   H2O + O2 + urate ⇌ 5-hydroxyisourate + H2O2  (cytosol)

17. MAR06610
   5-hydroxyisourate + H2O → allantoin + CO2  (cytosol)
   Evidence: PMID 8248161, 11342423

18. RE2591C (MAR03167), EC 2.5.1.18
   urate → H+ + urate radical  (cytosol)
   Evidence: PMID 8325534 Closed in the default model.

19. MAR06607
   H2O + urate radical → hydroxyl radical + urate  (cytosol) Closed in the default model.

20. MAR04649, EC 1.17.3.2
   H2O + O2 + xanthine → H2O2 + urate  (cytosol)
   Genes: XDH
   Evidence: PMID 16087479, 1643670, 16756494, 18600557, 8343533 Closed in the default model.

21. MAR04663, EC 2.4.2.1
   Pi + xanthosine ⇌ ribose-1-phosphate + xanthine  (cytosol)
   Genes: PNP
   Evidence: PMID 2301, 37803

22. MAR04651, EC 2.4.2.15, 2.4.2.1
   guanosine + Pi ⇌ guanine + ribose-1-phosphate  (cytosol)
   Genes: PNP
   Evidence: PMID 2301, 37803

23. MAR04452, EC 2.4.2.8
   GMP + PPi ⇌ guanine + PRPP  (cytosol)
   Genes: HPRT1
   Evidence: PMID 15178494, 17081813, 7402756

24. MAR04518, EC 3.5.4.3
   guanine + H2O → NH3 + xanthine  (cytosol)
   Genes: GDA
   Evidence: PMID 10348987, 14342518, 16742482, 4821397, 4822729, 950009 Closed in the default model.

25. MAR04664, EC 2.4.2.22
   PRPP + xanthine → PPi + xanthosine-5-phosphate  (cytosol)
   Genes: HPRT1

26. MAR04046, EC 6.3.5.2
   ATP + glutamine + H2O + xanthosine-5-phosphate → AMP + glutamate + GMP + 2 H+ + PPi  (cytosol)
   Genes: GMPS
   Evidence: PMID 3436958, 6260205, 8089153

27. MAR04020, EC 2.7.4.8
   ADP + GDP ⇌ ATP + GMP  (cytosol)
   Genes: GUK1
   Evidence: PMID 8663313

28. MAR04419, EC 1.7.1.7
   GMP + H+ + NADPH → IMP + NADP+ + NH3  (cytosol)
   Genes: GMPR2 or GMPR
   Evidence: PMID 12009299, 12669231 Closed in the default model.

29. MAR04038, EC 3.5.4.10
   FAICAR ⇌ H2O + IMP  (cytosol)
   Genes: ATIC
   Evidence: PMID 8567683, 9332377

30. MAR04040, EC 1.1.1.205
   H2O + IMP + NAD+ → H+ + NADH + xanthosine-5-phosphate  (cytosol)
   Genes: IMPDH1 or IMPDH2
   Evidence: PMID 4371273

31. MAR04453, EC 6.3.4.1
   ATP + NH3 + xanthosine-5-phosphate → AMP + GMP + H+ + PPi  (cytosol)
   Genes: GMPS
   Evidence: PMID 6260205, 6698284, 7559506, 7706277, 8089153

32. MAR04449, EC 3.1.3.5
   GMP + H2O → guanosine + Pi  (cytosol)
   Genes: ACP3 or NT5C2 or NT5C1A or NT5C3A or NT5C or NT5E or NT5C3B or RBAK or NT5C1B or NT5M or NT5C1B-RDH14
   Evidence: PMID 10899995 Closed in the default model.

33. MAR04705, EC 3.1.3.5
   H2O + xanthosine-5-phosphate → Pi + xanthosine  (cytosol)
   Genes: ACP3 or NT5C2 or NT5C1A or NT5C3A or NT5C or NT5E or NT5C3B or RBAK or NT5C1B or NT5M or NT5C1B-RDH14
   Evidence: PMID 11690631, 17405878, 6284244, 7999131 Closed in the default model.

34. MAR04042, EC 6.3.4.4
   aspartate + GTP + IMP → adenylosuccinate + GDP + 2 H+ + Pi  (cytosol)
   Genes: ADSS2 or ADSS1
   Evidence: PMID 1592113

35. MAR04412, EC 4.3.2.2
   AMP + fumarate ⇌ adenylosuccinate  (cytosol)
   Genes: TNRC6B or ADSL
   Evidence: PMID 1872474

36. MAR04417, EC 3.1.3.5
   H2O + IMP → inosine + Pi  (cytosol)
   Genes: ACP3 or NT5C2 or NT5C1A or NT5C3A or NT5C or NT5E or NT5C3B or RBAK or NT5C1B or NT5M or NT5C1B-RDH14
   Evidence: PMID 11690631, 7999131

37. Insosine Kinase (MAR08975)
   ATP + inosine → ADP + H+ + IMP  (cytosol) Closed in the default model.

38. MAR04603, EC 2.4.2.1, 2.4.2.4
   2-deoxy-D-ribose-1-phosphate + guanine ⇌ deoxyguanosine + Pi  (cytosol)
   Genes: TYMP or PNP
   Evidence: PMID 2301, 37803

39. MAR04600, EC 2.7.1.113
   ATP + deoxyguanosine → ADP + dGMP + H+  (cytosol)
   Genes: DGUOK
   Evidence: PMID 15748706

40. MAR04602, EC 3.1.3.5
   dGMP + H2O → deoxyguanosine + Pi  (cytosol)
   Genes: ACP3 or NT5C2 or NT5C1A or NT5C3A or NT5C or NT5E or NT5C3B or RBAK or NT5C1B or NT5M or NT5C1B-RDH14
   Evidence: PMID 11690631, 17405878, 6284244, 7999131 Closed in the default model.

41. MAR05353, EC 2.7.4.8
   ADP + dGDP ⇌ ATP + dGMP  (cytosol)
   Genes: GUK1
   Evidence: PMID 164875, 211390, 3024975, 4307347, 5552394

42. MAR04085, EC 2.4.2.7
   AMP + PPi ⇌ adenine + PRPP  (cytosol)
   Genes: APRT
   Evidence: PMID 6778226, 692402

43. MAR04695, EC 2.4.2.1, 2.4.2.4
   2-deoxy-D-ribose-1-phosphate + adenine ⇌ deoxyadenosine + Pi  (cytosol)
   Genes: TYMP or PNP
   Evidence: PMID 2301, 37803

44. MAR04694, EC 3.5.4.4
   deoxyadenosine + H2O → deoxyinosine + NH3  (cytosol)
   Genes: ADA2 or ADA
   Evidence: PMID 12381379, 4625871, 9388 Closed in the default model.

45. MAR04709, EC 2.4.2.1, 2.4.2.4
   2-deoxy-D-ribose-1-phosphate + hypoxanthine ⇌ deoxyinosine + Pi  (cytosol)
   Genes: TYMP or PNP
   Evidence: PMID 2301, 37803

46. MAR09797
   adenine + H2O → hypoxanthine + NH3  (cytosol) Closed in the default model.

47. MAR04520, EC 1.17.3.2
   H2O + hypoxanthine + O2 → H2O2 + xanthine  (cytosol)
   Genes: XDH
   Evidence: PMID 11993848, 1643670, 3010873, 8343533 Closed in the default model.

48. MAR04406, EC 2.4.2.14
   glutamine + H2O + PRPP → 5-phosphoribosylamine + glutamate + PPi  (cytosol)
   Genes: PPAT
   Evidence: PMID 447621, 8380692

49. MAR04799, EC 6.3.4.13
   5-phosphoribosylamine + ATP + glycine → ADP + GAR + H+ + Pi  (cytosol)
   Genes: GART
   Evidence: PMID 8299947

50. Adenosine Kinase (MAR07754)
   adenosine + GTP → AMP + GDP + H+  (cytosol)
   Evidence: PMID 16816105, 17403938 Closed in the default model.

51. Adenosine Kinase (MAR07803)
   adenosine + dGTP → AMP + dGDP + H+  (cytosol)
   Evidence: PMID 16816105, 17403938 Closed in the default model.

52. MAR04573, EC 2.7.1.40
   dGDP + H+ + PEP → dGTP + pyruvate  (cytosol)
   Genes: PKM or PKLR
   Evidence: PMID 1009117, 7154942

53. MAR04570, EC 2.7.4.6
   ADP + dGTP → ATP + dGDP  (cytosol)
   Genes: NME1-NME2 or NME3 or NME4 or NME5 or NME7 or NME6 or NME1 or NME2
   Evidence: PMID 11768308, 2546816, 2832402 Closed in the default model.

54. MAR04081, EC 3.1.3.5
   AMP + H2O → adenosine + Pi  (extracellular)
   Genes: ACP3 or NT5C2 or NT5C1A or NT5C3A or NT5C or NT5E or NT5C3B or RBAK or NT5C1B or NT5M or NT5C1B-RDH14
   Evidence: PMID 1550832 Closed in the default model.

55. MAR04482, EC 3.5.4.4
   adenosine + H2O → inosine + NH3  (extracellular)
   Genes: ADA2 or ADA
   Evidence: PMID 15016824

56. MAR04082, EC 3.1.3.5
   AMP + H2O → adenosine + Pi  (mitochondria)
   Genes: ACP3 or NT5C2 or NT5C1A or NT5C3A or NT5C or NT5E or NT5C3B or RBAK or NT5C1B or NT5M or NT5C1B-RDH14
   Evidence: PMID 1550832 Closed in the default model.

57. MAR04022, EC 4.6.1.1, 4.6.1.2
   GTP → cGMP + PPi  (cytosol)
   Genes: (GUCY1B1 and GUCY1A1) or GUCY2C or ADCY2 or GUCY2F or ADCY7 or ADCY4 or GUCY2D or ADCY3 or ADCY10 or GUCY1A2 or ADCY8 or NPR2 or ADCY9 or ADCY1 or NPR1 or ADCY5 or ADCY6
   Evidence: PMID 11952099

58. MAR04048, EC 3.1.4.17, 3.1.4.35
   cGMP + H2O → GMP + H+  (cytosol)
   Genes: PDE4A or PDE8A or PDE6C or PDE4C or PDE10A or PDE8B or PDE4D or PDE1A or PDE1B or PDE11A or PDE6A or PDE6B or IL18BP or PDE5A or PDE6H or PDE3B or PDE1C or PDE6D or PDE9A or PDE7B or PDE3A or PDE4B or PDE6G or PDE2A or PDE7A
   Evidence: PMID 14604994 Closed in the default model.

59. MAR04080, EC 3.5.4.17, 3.5.4.6
   AMP + H2O → IMP + NH3  (cytosol)
   Genes: AMPD2 or AMPD1 or AMPD3
   Evidence: PMID 12482028, 7034783 Closed in the default model.

60. MAR04086, EC 2.4.2.7
   AMP + PPi ⇌ adenine + PRPP  (extracellular)
   Genes: APRT
   Evidence: PMID 6778226, 692402

61. MAR04134, EC 3.6.1.5, 3.6.1.6, 3.6.1.42
   GDP + H2O → GMP + H+ + Pi  (extracellular)
   Genes: ENTPD2 or ENTPD1 or ENTPD3 or CANT1 or ENTPD5 or ENTPD8 or ENTPD4 or ENTPD6
   Evidence: PMID 8529670

62. MAR04450, EC 3.1.3.5
   GMP + H2O → guanosine + Pi  (extracellular)
   Genes: ACP3 or NT5C2 or NT5C1A or NT5C3A or NT5C or NT5E or NT5C3B or RBAK or NT5C1B or NT5M or NT5C1B-RDH14
   Evidence: PMID 10899995

63. MAR04135, EC 2.7.4.8
   ADP + GDP ⇌ ATP + GMP  (mitochondria)
   Genes: GUK1
   Evidence: PMID 8663313

64. MAR04451, EC 2.7.1.73
   ADP + GMP + H+ → ATP + guanosine  (mitochondria)

65. MAR04168, EC 3.6.1.19, 3.6.1.8
   GTP + H2O → GMP + H+ + PPi  (cytosol)
   Genes: ITPA
   Evidence: PMID 11278832, 4310599 Closed in the default model.

66. MAR04171, EC 2.7.1.40
   GDP + H+ + PEP → GTP + pyruvate  (cytosol)
   Genes: PKM or PKLR
   Evidence: PMID 1009117, 7154942

67. MAR04290, EC 3.6.1.5
   H2O + ITP → H+ + IDP + Pi  (extracellular)
   Genes: ENTPD1 or ENTPD3 or ENTPD8
   Evidence: PMID 15652174, 16752921, 17095758 Closed in the default model.

68. MAR04486, EC 2.7.1.1
   glucose + ITP → glucose-6-phosphate + H+ + IDP  (cytosol)
   Genes: HKDC1 or HK1 or HK2 or HK3
   Evidence: PMID 16906315, 7061426, 7150652, 8717435 Closed in the default model.

69. MAR04488, EC 2.7.1.1
   fructose + ITP → fructose-6-phosphate + H+ + IDP  (cytosol)
   Genes: HKDC1 or HK1 or HK2 or HK3
   Evidence: PMID 16906315, 7061426, 7150652, 8717435 Closed in the default model.

70. MAR04492, EC 2.7.1.1
   ITP + mannose → H+ + IDP + mannose-6-phosphate  (cytosol)
   Genes: HKDC1 or HK1 or HK2 or HK3
   Evidence: PMID 16906315, 7061426, 7150652, 8717435 Closed in the default model.

71. MAR04495, EC 2.7.1.1
   glucosamine + ITP → glucosamine-6-phosphate + H+ + IDP  (cytosol)
   Genes: HKDC1 or HK1 or HK2 or HK3
   Evidence: PMID 16906315, 7061426, 7150652, 8717435 Closed in the default model.

72. MAR04611, EC 1.17.4.1
   ATP + thioredoxin → dATP + H2O + oxidized thioredoxin  (cytosol)
   Genes: (RRM2B and TXN2 and RRM1 and RRM2) or (RRM2B and TXN and RRM1 and RRM2)
   Evidence: PMID 6121703, 8074691 Closed in the default model.

73. MAR04487, EC 2.7.1.1
   dATP + glucose → dADP + glucose-6-phosphate + H+  (cytosol)
   Genes: HKDC1 or HK1 or HK2 or HK3
   Evidence: PMID 16906315, 7061426, 7150652, 8717435 Closed in the default model.

74. MAR04421, EC 2.7.1.40
   dADP + H+ + PEP → dATP + pyruvate  (cytosol)
   Genes: PKM or PKLR
   Evidence: PMID 1009117, 7154942

75. MAR04489, EC 2.7.1.1
   dATP + fructose → dADP + fructose-6-phosphate + H+  (cytosol)
   Genes: HKDC1 or HK1 or HK2 or HK3
   Evidence: PMID 16906315, 7061426, 7150652, 8717435 Closed in the default model.

76. MAR04480, EC 2.7.4.11, 2.7.4.3
   ADP + dADP → ATP + dAMP  (cytosol)
   Genes: AK2 or ACADVL or AK6 or ACOX3 or AK1 or ACADM or AK7 or AK3 or ACAD8 or AK5 or AK9 or AK4 or AK8 or ACAD9
   Evidence: PMID 11768308 Closed in the default model.

77. MAR04632, EC 3.1.3.5
   dAMP + H2O → deoxyadenosine + Pi  (cytosol)
   Genes: ACP3 or NT5C2 or NT5C1A or NT5C3A or NT5C or NT5E or NT5C3B or RBAK or NT5C1B or NT5M or NT5C1B-RDH14
   Evidence: PMID 11690631, 17405878, 6284244, 7999131 Closed in the default model.

78. MAR04493, EC 2.7.1.1
   dATP + mannose → dADP + H+ + mannose-6-phosphate  (cytosol)
   Genes: HKDC1 or HK1 or HK2 or HK3
   Evidence: PMID 16906315, 7061426, 7150652, 8717435

79. MAR04496, EC 2.7.1.1
   dATP + glucosamine → dADP + glucosamine-6-phosphate + H+  (cytosol)
   Genes: HKDC1 or HK1 or HK2 or HK3
   Evidence: PMID 16906315, 7061426, 7150652, 8717435 Closed in the default model.

80. MAR04044, EC 2.7.4.6
   ADP + dATP → ATP + dADP  (cytosol)
   Genes: NME1-NME2 or NME3 or NME4 or NME5 or NME7 or NME6 or NME1 or NME2
   Evidence: PMID 11768308 Closed in the default model.

81. MAR04612, EC 1.17.4.1
   ADP + thioredoxin → dADP + H2O + oxidized thioredoxin  (cytosol)
   Genes: (RRM2B and TXN2 and RRM1 and RRM2) or (RRM2B and TXN and RRM1 and RRM2)
   Evidence: PMID 6121703, 8074691 Closed in the default model.

82. MAR04614, EC 1.17.4.1
   GTP + thioredoxin → dGTP + H2O + oxidized thioredoxin  (cytosol)
   Genes: (RRM2B and TXN2 and RRM1 and RRM2) or (RRM2B and TXN and RRM1 and RRM2)
   Evidence: PMID 6121703, 8074691 Closed in the default model.

83. MAR04615, EC 1.17.4.1
   GDP + thioredoxin → dGDP + H2O + oxidized thioredoxin  (cytosol)
   Genes: (RRM2B and TXN2 and RRM1 and RRM2) or (RRM2B and TXN and RRM1 and RRM2)
   Evidence: PMID 6121703, 8074691 Closed in the default model.

84. MAR04617, EC 1.17.4.1
   CTP + thioredoxin → dCTP + H2O + oxidized thioredoxin  (cytosol)
   Genes: (RRM2B and TXN2 and RRM1 and RRM2) or (RRM2B and TXN and RRM1 and RRM2)
   Evidence: PMID 6121703, 8074691 Closed in the default model.

85. MAR04618, EC 1.17.4.1
   thioredoxin + UTP → dUTP + H2O + oxidized thioredoxin  (cytosol)
   Genes: (RRM2B and TXN2 and RRM1 and RRM2) or (RRM2B and TXN and RRM1 and RRM2)
   Evidence: PMID 6121703, 8074691 Closed in the default model.

86. MAR04619, EC 1.17.4.1
   CDP + thioredoxin → dCDP + H2O + oxidized thioredoxin  (cytosol)
   Genes: (RRM2B and TXN2 and RRM1 and RRM2) or (RRM2B and TXN and RRM1 and RRM2)
   Evidence: PMID 6121703, 8074691 Closed in the default model.

87. MAR04621, EC 1.17.4.1
   thioredoxin + UDP → dUDP + H2O + oxidized thioredoxin  (cytosol)
   Genes: (RRM2B and TXN2 and RRM1 and RRM2) or (RRM2B and TXN and RRM1 and RRM2)
   Evidence: PMID 6121703, 8074691 Closed in the default model.

88. MAR04804, EC 4.1.1.21
   5-phosphoribosyl-4-carboxy-5-aminoimidazole + H+ ⇌ AIR + CO2  (cytosol)
   Genes: PAICS
   Evidence: PMID 4772278

89. MAR04808, EC 6.3.5.3
   ATP + glutamine + H2O + N-formyl-GAR → 5-phosphoribosylformylglycinamidine + ADP + glutamate + H+ + Pi  (cytosol)
   Genes: PFAS
   Evidence: PMID 6722784

90. MAR04802, EC 6.3.3.1
   5-phosphoribosylformylglycinamidine + ATP → ADP + AIR + 2 H+ + Pi  (cytosol)
   Genes: GART
   Evidence: PMID 4084560

91. MAR04810, EC 6.3.2.6
   5-phosphoribosyl-4-carboxy-5-aminoimidazole + aspartate + ATP → ADP + H+ + Pi + SAICAR  (cytosol)
   Genes: PAICS
   Evidence: PMID 17224163

92. MAR04812, EC 4.3.2.2
   AICAR + fumarate ⇌ SAICAR  (cytosol)
   Genes: TNRC6B or ADSL
   Evidence: PMID 1872474

93. MAR04814, EC 2.1.2.3
   10-formyl-THF + AICAR ⇌ FAICAR + THF  (cytosol)
   Genes: ATIC
   Evidence: PMID 11381136

94. MAR05301, EC 2.7.1.48
   GTP + uridine → GDP + H+ + UMP  (cytosol)
   Genes: UCK1 or UCK2 or UCKL1 Closed in the default model.

95. MAR06603, EC 1.11.1.7
   H2O2 + urate → alloxan + 2 H+ + urea  (extracellular)
   Genes: PRDX6 or EPX or PXDN or PXDNL or LPO
   Evidence: PMID 10600166 Closed in the default model.

96. MAR07144, EC 3.6.1.13, 3.6.1.53
   ADP-ribose + H2O → AMP + 2 H+ + ribose-5-phosphate  (cytosol)
   Genes: TRPM2 or NUDT5 or ADPRM or NUDT9 Closed in the default model.

97. MAR08755, EC 1.17.3.2
   H2O + hypoxanthine + O2 → H2O2 + xanthine  (peroxisome)
   Genes: XDH Closed in the default model.

98. MAR04648, EC 1.17.1.4
   H2O + NAD+ + xanthine → H+ + NADH + urate  (peroxisome)
   Genes: XDH
   Evidence: PMID 11246119, 12632927 Closed in the default model.

99. MAR04650, EC 1.17.3.2
   H2O + O2 + xanthine → H2O2 + urate  (peroxisome)
   Genes: XDH
   Evidence: PMID 16087479, 1643670, 16756494, 18600557, 8343533 Closed in the default model.

100. MAR04016, EC 2.7.4.6
   ADP + GTP → ATP + GDP  (cytosol)
   Genes: NME1-NME2 or NME3 or NME4 or NME5 or NME7 or NME6 or NME1 or NME2
   Evidence: PMID 11768308 Closed in the default model.

101. MAR04018, EC 2.7.4.6
   ADP + GTP → ATP + GDP  (mitochondria)
   Genes: NME1-NME2 or NME3 or NME4 or NME5 or NME7 or NME6 or NME1 or NME2
   Evidence: PMID 11768308 Closed in the default model.

102. MAR04291, EC 2.7.4.6
   ADP + ITP → ATP + IDP  (cytosol)
   Genes: NME1-NME2 or NME3 or NME4 or NME5 or NME7 or NME6 or NME1 or NME2
   Evidence: PMID 11768308 Closed in the default model.

103. MAR04420, EC 2.7.4.6
   ADP + dATP → ATP + dADP  (mitochondria)
   Genes: NME1-NME2 or NME3 or NME4 or NME5 or NME7 or NME6 or NME1 or NME2
   Evidence: PMID 11768308

104. MAR04572, EC 2.7.4.6
   ADP + dGTP → ATP + dGDP  (mitochondria)
   Genes: NME1-NME2 or NME3 or NME4 or NME5 or NME7 or NME6 or NME1 or NME2
   Evidence: PMID 11768308, 2546816, 2832402